One subsystem of AGORA2 Bacillus thuringiensis serovar berliner ATCC 10792, a genome-scale metabolic model of Bacillus thuringiensis serovar berliner ATCC 10792, version 2.01: 12 reactions and 30 genes.

- D-Erythrose 4-phosphate + H2O + Phosphoenolpyruvate -> 2-Dehydro-3-deoxy-D-arabino-heptonate 7-phosphate + phosphate in the cytosol. 3-deoxy-D-arabino-heptulosonate 7-phosphate synthetase (EC 4.1.2.15), encoded by unknown genes and BTHUR0008_RS13310. MetaNetX MNXR1486.
- 2-Dehydro-3-deoxy-D-arabino-heptonate 7-phosphate -> 3-Dehydroquinate + phosphate in the cytosol. 3-dehydroquinate synthase (EC 4.2.3.4), encoded by aroB [BTHUR0008_RS07145]. MetaNetX MNXR1594.
- 3-Dehydroquinate -> 3-Dehydroshikimate + H2O in the cytosol. 3-dehydroquinate dehydratase, irreversible (EC 4.2.1.10), encoded by aroQ [BTHUR0008_RS20025]. MetaNetX MNXR55233.
- 3-Dehydroshikimate + H+ + NADPH <-> NADP+ + Shikimate in the cytosol. shikimate dehydrogenase (EC 1.1.1.25), encoded by BTHUR0008_RS28360 or aroE [BTHUR0008_RS20695]. MetaNetX MNXR55917.
- ATP + Shikimate -> ADP + H+ + Shikimate 5-phosphate in the cytosol. shikimate kinase (EC 2.7.1.71), encoded by 527031.3.5956_1.peg. MetaNetX MNXR4842.
- Phosphoenolpyruvate + Shikimate 5-phosphate <-> 5-O-(1-Carboxyvinyl)-3-phosphoshikimate + phosphate in the cytosol. 3-phosphoshikimate 1-carboxyvinyltransferase (EC 2.5.1.19), encoded by 527031.3.4520_6.peg. MetaNetX MNXR4464.
- 5-O-(1-Carboxyvinyl)-3-phosphoshikimate -> chorismate + phosphate in the cytosol. chorismate synthase (EC 4.2.3.5), encoded by 527031.3.3161_9.peg or 527031.3.4517_9.peg. MetaNetX MNXR1160.
- chorismate -> Prephenate in the cytosol. chorismate mutase (EC 5.4.99.5), encoded by 527031.3.4516_10.peg or 527031.3.6423_10.peg or 527031.3.6424_10.peg or 527031.3.6425_10.peg. MetaNetX MNXR1159.
- L-Arogenate + Oxaloacetate <-> L-aspartate + Prephenate in the cytosol. L-arogenate:2-oxoglutarate aminotransferase (EC 2.6.1.57), encoded by 527031.3.1221_21.peg or 527031.3.1920_21.peg or 527031.3.2024_21.peg or 527031.3.255_21.peg or 527031.3.3163_17_20.peg or 527031.3.3163_17_20.peg or 527031.3.3189_16_21.peg or 527031.3.3189_16_21.peg or 527031.3.3610_21.peg or 527031.3.4203_21.peg or 527031.3.4231_21.peg or 527031.3.4292_21.peg or 527031.3.4387_21.peg or 527031.3.4518_17_20.peg or 527031.3.4518_17_20.peg or 527031.3.4913_21.peg or 527031.3.4914_21.peg or 527031.3.5365_21.peg. MetaNetX MNXR8691.
- H+ + Prephenate -> CO2 + H2O + keto-phenylpyruvate in the cytosol. prephenate dehydratase (EC 4.2.1.51), encoded by 527031.3.6160_13.peg. MetaNetX MNXR4404.
- 2-Oxoglutarate + L-phenylalanine <-> L-glutamate + keto-phenylpyruvate in the cytosol. Phenylalanine Transaminase (EC 2.6.1.1, 2.6.1.42, 2.6.1.5, 2.6.1.57, 2.6.1.58, 2.6.1.9), encoded by 527031.3.1221_21.peg or 527031.3.1920_21.peg or 527031.3.2024_21.peg or 527031.3.255_21.peg or 527031.3.3163_17_20.peg or 527031.3.3163_17_20.peg or 527031.3.3189_16_21.peg or 527031.3.3189_16_21.peg or 527031.3.3610_21.peg or 527031.3.4203_21.peg or 527031.3.4231_21.peg or 527031.3.4292_21.peg or 527031.3.4387_21.peg or 527031.3.4518_17_20.peg or 527031.3.4518_17_20.peg or 527031.3.4913_21.peg or 527031.3.4914_21.peg or 527031.3.5365_21.peg. Rhea 25155; KEGG R00694; MetaNetX MNXR102631.
- O2 + keto-phenylpyruvate -> 2-Hydroxyphenylacetate + CO2 in the cytosol. Phenylpyruvate:Oxygen Oxidoreductase (Hydroxylating, Decarboxylating) (EC 1.13.11.27), encoded by hppD [BTHUR0008_RS01215]. Rhea 31110; KEGG R01372; MetaNetX MNXR103126.

Genes: 527031.3.4516_10.peg, 527031.3.6423_10.peg, 527031.3.6424_10.peg, 527031.3.6425_10.peg, 527031.3.3161_9.peg, 527031.3.4517_9.peg, BTHUR0008_RS13310, aroB, aroQ, 527031.3.1221_21.peg, 527031.3.1920_21.peg, 527031.3.2024_21.peg, 527031.3.255_21.peg, 527031.3.3163_17_20.peg, 527031.3.3189_16_21.peg, 527031.3.3610_21.peg, 527031.3.4203_21.peg, 527031.3.4231_21.peg, 527031.3.4292_21.peg, 527031.3.4387_21.peg, 527031.3.4518_17_20.peg, 527031.3.4913_21.peg, 527031.3.4914_21.peg, 527031.3.5365_21.peg, 527031.3.6160_13.peg, hppD, 527031.3.4520_6.peg, BTHUR0008_RS28360, aroE, 527031.3.5956_1.peg

Subsystem: Phenylalanine metabolism